A KEGG organism pathway
Organism: Sphingobium sp. MI1205 (Prokaryotes > Bacteria > Alphaproteobacteria > Sphingobium)
The steps and any description are KEGG's general ones. This genome's genes are matched to them by orthology.

[Reaction sequence 1]
1) Pantothenate => D-4'-Phosphopantothenate. ATP + Pantothenate <=> ADP + D-4'-Phosphopantothenate (R03018, EC 2.7.1.33). Catalysed by type III pantothenate kinase: K663_10855.
2) D-4'-Phosphopantothenate => (R)-4'-Phosphopantothenoyl-L-cysteine. CTP + D-4'-Phosphopantothenate + L-Cysteine <=> CMP + Diphosphate + (R)-4'-Phosphopantothenoyl-L-cysteine (R04231, EC 6.3.2.5). Catalysed by phosphopantothenoylcysteine decarboxylase / phosphopantothenate---cysteine ligase: K663_14335.
3) (R)-4'-Phosphopantothenoyl-L-cysteine => Pantetheine 4'-phosphate. (R)-4'-Phosphopantothenoyl-L-cysteine <=> Pantetheine 4'-phosphate + CO2 (R03269, EC 4.1.1.36). Catalysed by phosphopantothenoylcysteine decarboxylase / phosphopantothenate---cysteine ligase: K663_14335.
4) Pantetheine 4'-phosphate <=> Dephospho-CoA. ATP + Pantetheine 4'-phosphate <=> Diphosphate + Dephospho-CoA (R03035, EC 2.7.7.3). Catalysed by pantetheine-phosphate adenylyltransferase: coaD (K663_05565).
5) Dephospho-CoA => CoA. ATP + Dephospho-CoA <=> ADP + CoA (R00130, EC 2.7.1.24). Catalysed by dephospho-CoA kinase: coaE (K663_00020).

[Reaction sequence 2 (genes listed for only part of it)]
1) L-Valine <=> 3-Methyl-2-oxobutanoic acid. L-Valine + 2-Oxoglutarate <=> 3-Methyl-2-oxobutanoic acid + L-Glutamate (R01214, EC 2.6.1.42). Catalysed by branched-chain amino acid aminotransferase: K663_15530.
2) 3-Methyl-2-oxobutanoic acid => 2-Dehydropantoate. 5,10-Methylenetetrahydrofolate + 3-Methyl-2-oxobutanoic acid + H2O <=> Tetrahydrofolate + 2-Dehydropantoate (R01226, EC 2.1.2.11). Catalysed by 3-methyl-2-oxobutanoate hydroxymethyltransferase: panB (K663_04440).
3) 2-Dehydropantoate <=> (R)-Pantoate. Reaction R02472. No gene is listed for this step.
4) New starting compound: L-Aspartate => beta-Alanine. Reaction R00489. No gene is listed for this step.
5) (R)-Pantoate + beta-Alanine => Pantothenate. ATP + (R)-Pantoate + beta-Alanine <=> AMP + Diphosphate + Pantothenate (R02473, EC 6.3.2.1). Catalysed by pantoate--beta-alanine ligase: K663_16485.

[Further reactions]
* 3-Aminopropanal => beta-Alanine. 3-Aminopropanal + NAD+ + H2O <=> beta-Alanine + NADH + H+ (R00904, EC 1.2.1.3). Catalysed by aldehyde dehydrogenase (NAD+): K663_05895.
* Pantetheine 4'-phosphate <=> Dephospho-CoA. Dephospho-CoA + H2O <=> Pantetheine 4'-phosphate + AMP (R03036, EC 3.6.1.9). Catalysed by nucleoside triphosphate diphosphatase: K663_07550.
* CoA + Apo-[acyl-carrier protein] => Acyl-carrier protein + Adenosine 3',5'-bisphosphate. CoA + Apo-[acyl-carrier protein] <=> Adenosine 3',5'-bisphosphate + Acyl-carrier protein (R01625, EC 2.7.8.7). Catalysed by holo-[acyl-carrier protein] synthase: acpS (K663_01740).
* Pyruvate => (S)-2-Acetolactate. (S)-2-Acetolactate + CO2 <=> 2 Pyruvate (R00226, EC 2.2.1.6). Catalysed by acetolactate synthase I/II/III large subunit: K663_06995, K663_12465; acetolactate synthase I/III small subunit: ilvH (K663_06985).
* (S)-2-Acetolactate => (R)-2,3-Dihydroxy-3-methylbutanoate. (R)-2,3-Dihydroxy-3-methylbutanoate + NADP+ <=> (S)-2-Acetolactate + NADPH + H+ (R04439, EC 1.1.1.86). Catalysed by ketol-acid reductoisomerase: K663_06980.
* (R)-2,3-Dihydroxy-3-methylbutanoate => 3-Methyl-2-oxobutanoic acid. (R)-2,3-Dihydroxy-3-methylbutanoate <=> 3-Methyl-2-oxobutanoic acid + H2O (R04441, EC 4.2.1.9). Catalysed by dihydroxy-acid dehydratase: K663_07895, K663_09725.
* Pantetheine => Pantetheine 4'-phosphate. ATP + Pantetheine <=> ADP + Pantetheine 4'-phosphate (R02971, EC 2.7.1.33). Catalysed by type III pantothenate kinase: K663_10855.
* N-((R)-Pantothenoyl)-L-cysteine => (R)-4'-Phosphopantothenoyl-L-cysteine. ATP + N-((R)-Pantothenoyl)-L-cysteine <=> ADP + (R)-4'-Phosphopantothenoyl-L-cysteine (R04391, EC 2.7.1.33). Catalysed by type III pantothenate kinase: K663_10855.

Name of this pathway: Pantothenate and CoA biosynthesis - Sphingobium sp. MI1205
KEGG pathway spmi00770
Class: Metabolism > Metabolism of cofactors and vitamins

[Modules complete in this genome]
* Valine/isoleucine biosynthesis, pyruvate => valine / 2-oxobutanoate => isoleucine (M00019)
* Coenzyme A biosynthesis, pantothenate => CoA (M00120)
